Pathway: Fructose and mannose metabolism - Caloramator sp. Dgby_cultured_2
KEGG pathway cald00051
Organism: Caloramator sp. Dgby_cultured_2 (Prokaryotes > Bacteria > Clostridia > Caloramator)
Projected from a reference pathway through KEGG orthologs, so not all of it need apply to this organism.
Class: Metabolism > Carbohydrate metabolism

Reactions
  D-Mannose 1-phosphate => GDP-mannose. GTP + D-Mannose 1-phosphate <=> Diphosphate + GDP-mannose (R00885, EC 2.7.7.13). Catalysed by mannose-1-phosphate guanylyltransferase: PWK10_13865.
  D-Fructose 6-phosphate => D-Fructose 1,6-bisphosphate. ATP + D-Fructose 6-phosphate <=> ADP + D-Fructose 1,6-bisphosphate (R00756, EC 2.7.1.11). Catalysed by 6-phosphofructokinase 1: pfkA (PWK10_02720); ATP-dependent phosphofructokinase / diphosphate-dependent phosphofructokinase: PWK10_17065.
  D-Fructose 6-phosphate <=> D-Fructose 1,6-bisphosphate. Diphosphate + D-Fructose 6-phosphate <=> Orthophosphate + D-Fructose 1,6-bisphosphate (R00764, EC 2.7.1.90). Catalysed by ATP-dependent phosphofructokinase / diphosphate-dependent phosphofructokinase: PWK10_17065.
  D-Fructose 1,6-bisphosphate <=> D-Glyceraldehyde 3-phosphate. D-Fructose 1,6-bisphosphate <=> Glycerone phosphate + D-Glyceraldehyde 3-phosphate (R01068, EC 4.1.2.13). Catalysed by fructose-bisphosphate aldolase, class II: fba (PWK10_04200).
  D-Fructose 1-phosphate <=> Glycerone phosphate + D-Glyceraldehyde (R02568, EC 4.1.2.13). Catalysed by fructose-bisphosphate aldolase, class II: fba.
  D-Fructose => D-Fructose 1-phosphate. Protein N(pi)-phospho-L-histidine + D-Fructose <=> Protein histidine + D-Fructose 1-phosphate (R03232, EC 2.7.1.202). Catalysed by fructose PTS system EIIBC or EIIC component: PWK10_00625.
  L-Fuculose 1-phosphate => (S)-Lactaldehyde + Glycerone phosphate. L-Fuculose 1-phosphate <=> Glycerone phosphate + (S)-Lactaldehyde (R02262, EC 4.1.2.17). Catalysed by L-fuculose-phosphate aldolase: PWK10_05205.
